Pyruvate metabolism in Nocardia farcinica IFM 10152
Subsystem of Nocardia farcinica IFM 10152 (ModelSEED/ProjectNotebooks), a genome-scale metabolic model of Nocardia farcinica IFM 10152. It holds 7 reactions and 11 genes.
The model file names no subsystems; reactions are grouped by the subsystem or pathway that their identifiers have in BiGG, VMH, KEGG or MetaCyc, so a group may be only a fragment of its pathway.

reaction | equation | compartment | EC | gene rule | PMID
rxn00330: L-Malate glyoxylate-lyase (CoA-acetylating) | Glyoxalate + H2O + Acetyl-CoA -> L-Malate + H+ + CoA | cytosol | 2.3.3.9, 4.1.3.2 | peg_2465 | -
rxn00935: (S)-Malate:(acceptor) oxidoreductase | L-Malate + FAD <-> Oxaloacetate + FADH2 | cytosol | 1.1.5.4 | peg_3943 | -
rxn00251: Orthophosphate:oxaloacetate carboxyl-lyase (phosphorylating) | Phosphate + 2 H+ + Oxaloacetate <-> Phosphoenolpyruvate + CO2 + H2O | cytosol | 4.1.1.31 | peg_1933 | -
rxn00161: (S)-Malate:NADP+ oxidoreductase(oxaloacetate-decarboxylating) | L-Malate + NADP -> NADPH + Pyruvate + CO2 | cytosol | 1.1.1.40 | peg_4527 | -
rxn00145: (S)-Lactate:ferricytochrome-c 2-oxidoreductase | L-Lactate + 2 Cytochrome c3+ <-> 2 H+ + Pyruvate + 2 Cytochrome c2+ | cytosol | 1.1.2.3 | peg_3223 or peg_293 or peg_2216 or peg_3141 | -
rxn01053: (S)-lactaldehyde:NAD+ oxidoreductase | NAD + L-Lactaldehyde + H2O <-> L-Lactate + 2 H+ + NADH | cytosol | 1.2.1.-, 1.2.1.21, 1.2.1.22 | peg_3221 or peg_1018 | -
rxn00227: Acetyl phosphate phosphohydrolase | Acetylphosphate + H2O -> Acetate + Phosphate + 2 H+ | cytosol | 3.6.1.7 | peg_4026 | -